Bacteroides_massiliensis_B846dnLKV334 (opencobra/cobratoolbox), a genome-scale metabolic model of Phocaeicola massiliensis: subsystems with one or two reactions

Aminobenzoate degradation
1. 4 hydroxybenzoate carboxy lyase phenol forming (4HBZCL)
   H+ + 4-hydroxybenzoate <-> CO2 + Phenol  (cytosol)
   Genes: g.29559.CDS.335
2. 4-Nitrophenyl phosphate phosphohydrolase (4NTPPH2)
   H2O + 4-nitrophenyl phosphate(2-) -> H+ + phosphate + 4-Hydroxynitrobenzene, p-Nitrophenol  (cytosol)
   Genes: g.29559.CDS.2541 or g.29559.CDS.194

beta-Alanine metabolism
1. Aminobutyraldehyde dehydrogenase (ABUTD), EC 1.2.1.-, 1.2.1.19, 1.2.1.3
   H2O + NAD+ + 4-Aminobutanal -> 2 H+ + NADH + 4-Aminobutanoate  (cytosol)
   Genes: g.29559.CDS.294
2. aspartate 1-decarboxylase (ASP1DC), EC 4.1.1.11, 4.1.1.15
   H+ + L-aspartate(1-) -> CO2 + beta-alanine  (cytosol)
   Genes: 1121098.3.peg.1822

Phosphonate and phosphinate metabolism
1. 2 aminoethylphosphonate pyruvate transaminase (AEPPT)
   pyruvate + 2-Aminoethylphosphonate -> L-alanine + Phosphonoacetaldehyde  (cytosol)
   Genes: g.29559.CDS.338

Glutathione metabolism
1. alanyl aminopeptidase (cys-gly) (AMPTASECG), EC 3.4.11.1, 3.4.11.2, 3.4.11.23
   H2O + L-cysteinylglycine -> Glycine + L-cysteine  (cytosol)
   Genes: (g.29559.CDS.2411 or g.29559.CDS.1969) or g.29559.CDS.3639 or (g.29559.CDS.832 or g.29559.CDS.1253)

Butanoate metabolism
1. Butyrate kinase, reversible (BUTKr), EC 2.7.2.7
   ATP + butyrate <-> ADP + Butanoyl phosphate  (cytosol)
   Genes: g.29559.CDS.2767
2. Phosphate butyryltransferase (EC 2.3.1.19) (PBUTT)
   phosphate + Butanoyl-CoA <-> CoA + Butanoyl phosphate  (cytosol)
   Genes: g.29559.CDS.2166

Benzoate degradation
1. 4-carboxymuconolactone decarboxylase (CMLDC), EC 4.1.1.44
   H+ + 2-Carboxy-2,5-dihydro-5-oxofuran-2-acetate -> CO2 + 5-Oxo-4,5-dihydrofuran-2-acetate  (cytosol)
   Genes: g.29559.CDS.1740

Cholesterol metabolism
1. dimethylallyltranstransferase (DMATT), EC 2.5.1.1
   Dimethylallyl diphosphate + Isopentenyl diphosphate -> Diphosphate + Geranyl diphosphate  (cytosol)
   Genes: unknown genes and (g.29559.CDS.3896 or g.29559.CDS.9) and unknown gene
2. geranyltranstransferase (GRTT), EC 2.5.1.10
   Isopentenyl diphosphate + Geranyl diphosphate -> Diphosphate + Farnesyl diphosphate  (cytosol)
   Genes: unknown gene and (g.29559.CDS.3896 or g.29559.CDS.9) and unknown genes

Ascorbate and aldarate metabolism
1. galactarate dehydratase (GALCTD), EC 4.2.1.42
   D-Galactarate -> H2O + 5-Dehydro-4-deoxy-D-glucarate  (cytosol)
   Genes: g.29559.CDS.3665 or g.29559.CDS.58 or g.29559.CDS.1823 or g.29559.CDS.571

tRNA Charging
1. Glutamyl-tRNA synthetase (GLUTRS), EC 6.1.1, 6.1.1.17, 6.1.1.24
   L-glutamate(1-) + ATP + tRNA (Glu) -> AMP + Diphosphate + L-Glutamyl-tRNA(Glu)  (cytosol)
   Genes: g.29559.CDS.2333

Miscellaneous
1. carboxylic acid dissociation (H2CO3D)
   H2O + CO2 <-> H+ + Bicarbonate  (cytosol)
   Genes: g.29559.CDS.2595
2. inorganic triphosphatase (PPA2), EC 3.6.1.25
   H2O + triphosphate(5-) -> H+ + phosphate + Diphosphate  (cytosol)

Squalene and cholesterol synthesis
1. isopentenyl-diphosphate D-isomerase (IPDDI), EC 5.3.3.2
   Isopentenyl diphosphate <-> Dimethylallyl diphosphate  (cytosol)
   Genes: g.29559.CDS.2571
2. mevalonate kinase (atp) cytosol (MEVK1c)
   ATP + (R)-mevalonate -> H+ + ADP + (R)-5-phosphonatomevalonate(3-)  (cytosol)
   Genes: g.29559.CDS.1545 or g.29559.CDS.3878

O-Glycan degradation
1. sialidase; cytosol (NEU2) (NEU23)
   H2O + GT1b -> N-acetylneuraminate + GD1b  (cytosol)
   Genes: g.29559.CDS.3178 or g.29559.CDS.396 or g.29559.CDS.3535 or g.29559.CDS.2958

Aminophosphonate Metabolism
1. phosphonoacetaldehyde hydrolase (PACTH)
   H2O + Phosphonoacetaldehyde -> phosphate + acetaldehyde  (cytosol)
   Genes: g.29559.CDS.13

Others
1. NADPH protein-disulfide oxidoreductase (PRODTHLOX)
   NADP+ + Protein dithiol <-> H+ + NADPH + Protein disulfide  (cytosol)
   Genes: g.29559.CDS.554
2. Peptide-methionine thioredoxin-disulfide S-oxidoreductase (TRDOXOX)
   H2O + Oxidized thioredoxin + Peptide-L-methionine <-> Reduced thioredoxin + Peptide-L-methionine (R)-S-oxide  (cytosol)
   Genes: g.29559.CDS.1676

Vitamin A metabolism
1. retinol dehydrogenase (all-trans) (RDH1), EC 1.1.1.1, 1.1.1.105
   NAD+ + All-trans-Retinol <-> H+ + NADH + All-trans-Retinal  (cytosol)
   Genes: g.29559.CDS.2285

Carbon fixation in photosynthetic organisms
1. Sedoheptulose 1,7-bisphosphate 1-phosphohydrolase (S17BPH)
   H2O + Sedoheptulose 1,7-bisphosphate -> phosphate + Sedoheptulose 7-phosphate  (cytosol)
   Genes: g.29559.CDS.2968

Sulfur metabolism
1. Sulfate adenyltransferase (SADT2), EC 2.7.7.4
   H2O + ATP + GTP + sulfate -> phosphate + Diphosphate + GDP + 5'-adenylyl sulfate(2-)  (cytosol)
   Genes: 1121098.3.peg.3206 or 1121098.3.peg.3207
2. Thioredoxin reductase (EC 1.8.1.9) (TRDRr)
   H+ + NADPH + Oxidized thioredoxin <-> NADP+ + Reduced thioredoxin  (cytosol)
   Genes: g.29559.CDS.1291

ROS detoxification
1. superoxide dismutase (SPODM), EC 1.15.1.1
   2 H+ + 2 superoxide -> O2 + Hydrogen peroxide  (cytosol)
   Genes: g.29559.CDS.1212
2. hydrogen peroxide reductase (thioredoxin) (THIORDXi), EC 1.11.1.15, 1.11.1.16
   Reduced thioredoxin + Hydrogen peroxide -> 2 H2O + Oxidized thioredoxin  (cytosol)
   Genes: g.29559.CDS.1139 or g.29559.CDS.1531 or g.29559.CDS.207 or g.29559.CDS.1217 or g.29559.CDS.2620

Steroid metabolism
1. Steryl-sulfatase (STS1), EC 3.1.6.2
   H2O + 3beta-hydroxyandrost-5-en-17-one 3-sulfate(1-) -> H+ + sulfate + 3beta-hydroxyandrost-5-en-17-one  (cytosol)
   Genes: g.29559.CDS.3558 or g.29559.CDS.445
2. Steryl-sulfatase (STS2), EC 3.1.6.2
   H2O + estrone 3-sulfate(1-) -> H+ + sulfate + Estrone cytosol  (cytosol)
   Genes: g.29559.CDS.3115

Bile acid synthesis
1. alcohol dehydrogenase Bile acid biosynthesis EC:1.1.1.1 (r0739)
   NAD+ + 5beta-cholestane-3alpha,7alpha,26-triol <-> H+ + NADH + 3alpha,7alpha-dihydroxy-5beta-cholestan-26-al  (cytosol)
   Genes: g.29559.CDS.2285